One subsystem of Phenylobacterium-zucineum (paromita98/RECONSTRUCTION-OF-GENOME-SCALE-METABOLIC-MODEL), a genome-scale metabolic model of Phenylobacterium zucineum: 42 reactions and 5 genes.

reaction | equation | compartment | EC | gene rule | PMID
Succinyl-CoA:acetyl-CoA C-acyltransferase | CoA + 3-Oxoadipyl-CoA => Acetyl-CoA + Succinyl-CoA | cytosol | 2.3.1.9, 2.3.1.16 | NC_011144_1_3651537_3652730 or NC_011144_1_438649_439815 | -
(S)-3-Hydroxybutanoyl-CoA:NAD+ oxidoreductase | NAD + (S)-3-Hydroxybutyryl-CoA <=> H+ + NADH + Acetoacetyl-CoA | cytosol | 1.1.1.35 | NC_011144_1_3649523_3651433 | -
3-Hydroxypropionyl-CoA hydro-lyase | 3-Hydroxypropanoyl-CoA <=> H2O + Acrylyl-CoA | cytosol | 4.2.1.17 | NC_011144_1_3649514_3651364 | -
3-Hydroxyisopentyl-CoA hydro-lyase | 3-Hydroxyisovaleryl-CoA <=> H+ + H2O + Dimethylacryloyl-CoA | cytosol | 4.2.1.17 | NC_011144_1_3649514_3651364 | -
(S)-3-Hydroxydodecanoyl-CoA hydro-lyase | (S)-3-Hydroxydodecanoyl-CoA <=> H2O + (2E)-Dodecenoyl-CoA | cytosol | 4.2.1.17 | NC_011144_1_3649514_3651364 | -
(2S,3S)-3-Hydroxy-2-methylbutanoyl-CoA hydro-liase | 2-methyl-3-hydroxy-butyryl-CoA <=> H2O + Tiglyl-CoA | cytosol | 4.2.1.17 | NC_011144_1_3649514_3651364 | -
Enoyl-CoA-hydratase-1 | H+ + H2O + Tiglyl-CoA <=> 3-Hydroxy-2-methyl-butyryl-CoA | cytosol | 4.2.1.17 | NC_011144_1_3649514_3651364 | -
(S)-3-Hydroxyisobutyryl-CoA hydro-lyase | H2O + Methacrylyl-CoA <=> (S)-3-Hydroxyisobutyryl-CoA | cytosol | 4.2.1.17 | NC_011144_1_3649514_3651364 | -
(S)-3-Hydroxyhexadecanoyl-CoA:NAD+ oxidoreductase | NAD + (S)-3-Hydroxyhexadecanoyl-CoA <=> H+ + NADH + 3-Oxopalmitoyl-CoA | cytosol | 1.1.1.35 | NC_011144_1_3649523_3651433 | -
(S)-3-Hydroxyhexadecanoyl-CoA hydro-lyase | (S)-3-Hydroxyhexadecanoyl-CoA <=> H2O + (2E)-Hexadecenoyl-CoA | cytosol | 4.2.1.17 | NC_011144_1_3649514_3651364 | -
(S)-3-Hydroxydodecanoyl-CoA:NAD+ oxidoreductase | NAD + (S)-3-Hydroxydodecanoyl-CoA <=> H+ + NADH + 3-Oxododecanoyl-CoA | cytosol | 1.1.1.35 | NC_011144_1_3649523_3651433 | -
(S)-Hydroxydecanoyl-CoA:NAD+ oxidoreductase | NAD + (S)-Hydroxydecanoyl-CoA <=> H+ + NADH + 3-Oxodecanoyl-CoA | cytosol | 1.1.1.35 | NC_011144_1_3649523_3651433 | -
(S)-Hydroxydecanoyl-CoA hydro-lyase | (S)-Hydroxydecanoyl-CoA <=> H2O + (2E)-Decenoyl-CoA | cytosol | 4.2.1.17 | NC_011144_1_3649514_3651364 | -
(S)-Hydroxyoctanoyl-CoA:NAD+ oxidoreductase | NAD + (S)-Hydroxyoctanoyl-CoA <=> H+ + NADH + 3-Oxooctanoyl-CoA | cytosol | 1.1.1.35 | NC_011144_1_3649523_3651433 | -
(S)-Hydroxyoctanoyl-CoA hydro-lyase | (S)-Hydroxyoctanoyl-CoA <=> H2O + (2E)-Octenoyl-CoA | cytosol | 4.2.1.17 | NC_011144_1_3649514_3651364 | -
(S)-Hydroxyhexanoyl-CoA:NAD+ oxidoreductase | NAD + (S)-Hydroxyhexanoyl-CoA <=> H+ + NADH + 3-Oxohexanoyl-CoA | cytosol | 1.1.1.35 | NC_011144_1_3649523_3651433 | -
(S)-Hydroxyhexanoyl-CoA hydro-lyase | (S)-Hydroxyhexanoyl-CoA <=> H2O + (2E)-Hexenoyl-CoA | cytosol | 4.2.1.17 | NC_011144_1_3649514_3651364 | -
3alpha,7alpha,24-trihydroxy-5beta-cholestanoyl-CoA:NAD+ oxidoreductase | NAD + 3alpha,7alpha,24-Trihydroxy-5beta-cholestanoyl-CoA <=> H+ + NADH + 3alpha,7alpha-Dihydroxy-5beta-24-oxocholestanoyl-CoA | cytosol | 1.1.1.35 | NC_011144_1_3649523_3651433 | -
3alpha,7alpha,12alpha,24-tetrahydroxy-5beta-cholestanoyl-CoA:NAD+ oxidoreductase | NAD + 3alpha,7alpha,12alpha,24-Tetrahydroxy-5beta-cholestanoyl-CoA <=> H+ + NADH + 3alpha,7alpha,12alpha-Trihydroxy-5beta-24-oxocholestanoyl-CoA | cytosol | 1.1.1.35 | NC_011144_1_3649523_3651433 | -
3alpha,7alpha,12alpha,24-tetrahydroxy-5beta-cholestanoyl-CoA:NAD+ oxidoreductase | NAD + (24R,25R)-3alpha,7alpha,12alpha,24-Tetrahydroxy-5beta-cholestan-26- oyl-CoA <=> H+ + NADH + 3alpha,7alpha,12alpha-Trihydroxy-5beta-24-oxocholestanoyl-CoA | cytosol | 1.1.1.35 | NC_011144_1_3649523_3651433 | -
(3S)-3-Hydroxyacyl-CoA:NAD+ oxidoreductase | NAD + (Hydroxymethylphenyl)succinyl-CoA <=> H+ + NADH + Benzoylsuccinyl-CoA | cytosol | 1.1.1.35 | NC_011144_1_3649523_3651433 | -
cis-2-Methyl-5-isopropylhexa-2,5-dienoyl-CoA hydro-lyase | H2O + cis-2-Methyl-5-isopropylhexa-2,5-dienoyl-CoA <=> 3-Hydroxy-2,6-dimethyl-5-methylene-heptanoyl-CoA | cytosol | 4.2.1.17 | NC_011144_1_3649514_3651364 | -
trans-2-Methyl-5-isopropylhexa-2,5-dienoyl-CoA hydro-lyase | H2O + trans-2-Methyl-5-isopropylhexa-2,5-dienoyl-CoA <=> 3-Hydroxy-2,6-dimethyl-5-methylene-heptanoyl-CoA | cytosol | 4.2.1.17 | NC_011144_1_3649514_3651364 | -
(S)-3-hydroxyacyl-CoA:NAD+ oxidoreductase | H+ + NADH + 3-Oxoadipyl-CoA => NAD + (3S)-3-Hydroxyadipyl-CoA | cytosol | 1.1.1.35 | NC_011144_1_3649523_3651433 | -
(3S)-3-hydroxyacyl-CoA hydro-lyase | H2O + 5-Carboxy-2-pentenoyl-CoA <=> H+ + (3S)-3-Hydroxyadipyl-CoA | cytosol | 4.2.1.17 | NC_011144_1_3649514_3651364 | -
(3S)-3-Hydroxyacyl-CoA:NAD+ oxidoreductase | NAD + (S)-3-Hydroxyacyl-CoA <=> H+ + NADH + 3-Oxoacyl-CoA | cytosol | 1.1.1.35 | NC_011144_1_3649523_3651433 | -
(3S)-3-Hydroxyacyl-CoA hydro-lyase | (S)-3-Hydroxyacyl-CoA <=> H2O + trans-2-Enoyl-CoA | cytosol | 4.2.1.17 | NC_011144_1_3649514_3651364 | -
(3R)-3-Hydroxyacyl-CoA hydro-lyase | (R)-3-Hydroxyacyl-CoA <=> H2O + cis-2,3-Dehydroacyl-CoA | cytosol | 4.2.1.17 | NC_011144_1_3649514_3651364 | -
(S)-3-Hydroxytetradecanoyl-CoA:NAD+ oxidoreductase | H+ + NADH + 3-Oxotetradecanoyl-CoA => NAD + (S)-3-Hydroxytetradecanoyl-CoA | cytosol | 1.1.1.35 | NC_011144_1_3649523_3651433 | -
(S)-3-Hydroxytetradecanoyl-CoA hydro-lyase | (S)-3-Hydroxytetradecanoyl-CoA <=> H2O + (2E)-Tetradecenoyl-CoA | cytosol | 4.2.1.17 | NC_011144_1_3649514_3651364 | -
rxn07679 | 3-Hydroxy-OPC8-CoA <=> H2O + trans-2-Enoyl-OPC8-CoA | cytosol | 4.2.1.17 | NC_011144_1_3649514_3651364 | -
rxn07680 | NAD + 3-Hydroxy-OPC8-CoA <=> H+ + NADH + 3-Oxo-OPC8-CoA | cytosol | 1.1.1.35 | NC_011144_1_3649523_3651433 | -
rxn07683 | 3-Hydroxy-OPC6-CoA <=> H2O + trans-2-Enoyl-OPC6-CoA | cytosol | 4.2.1.17 | NC_011144_1_3649514_3651364 | -
rxn07684 | NAD + 3-Hydroxy-OPC6-CoA <=> H+ + NADH + 3-Oxo-OPC6-CoA | cytosol | 1.1.1.35 | NC_011144_1_3649523_3651433 | -
rxn07687 | 3-Hydroxy-OPC4-CoA <=> H2O + trans-2-Enoyl-OPC4-CoA | cytosol | 4.2.1.17 | NC_011144_1_3649514_3651364 | -
rxn07688 | NAD + 3-Hydroxy-OPC4-CoA <=> H+ + NADH + 3-Oxo-OPC4-CoA | cytosol | 1.1.1.35 | NC_011144_1_3649523_3651433 | -
3-hydroxy-5-methylhex-4-enoyl-CoA hydro-lyase | H2O + (2E)-5-Methylhexa-2,4-dienoyl-CoA <=> 3-Hydroxy-5-methylhex-4-enoyl-CoA | cytosol | 4.2.1.17 | NC_011144_1_3649514_3651364 | -
3-hydroxy-5-methylhex-4-enoyl-CoA:NAD+ oxidoreductase | NAD + 3-Hydroxy-5-methylhex-4-enoyl-CoA <=> H+ + NADH + 5-Methyl-3-oxo-4-hexenoyl-CoA | cytosol | 1.1.1.35 | NC_011144_1_3649523_3651433 | -
3-hydroxyacyl-CoA dehydratase (3-hydroxyoctadecanoyl-CoA) | (S)-3-Hydroxyoctadecanoyl-CoA <=> H2O + (2E)-Octadecenoyl-CoA | cytosol | 4.2.1.17 | NC_011144_1_3649514_3651364 | -
3-hydroxyacyl-CoA dehydrogenase (3-oxooctadecanoyl-CoA) | NAD + (S)-3-Hydroxyoctadecanoyl-CoA => H+ + NADH + 3-Oxostearoyl-CoA | cytosol | 1.1.1.35 | NC_011144_1_3649523_3651433 | -
Enoyl-CoA hydratase | H+ + H2O + Methacrylyl-CoA <=> 3-Hydroxyisobutyryl-CoA | cytosol | 4.2.1.17 | NC_011144_1_3649514_3651364 | -
3-Hydroxy-2-methylpropanoate:NAD+ oxidoreductase | NAD + (2R)-3-hydroxy-2-methylpropanoate <=> H+ + NADH + (2S)-2-methyl-3-oxopropanoate | cytosol | 1.1.1.35 | NC_011144_1_3649523_3651433 or NC_011144_1_1883576_1882701 | -

Subsystem: phenylacetate degradation I (aerobic)